cis-vaccenate biosynthesis in an organism or community that the file does not name
Subsystem of SRR22360819_bin.12 (ParkinsonLab/Chicken_microbiome), a genome-scale metabolic model of an organism or community that the file does not name. It holds 8 reactions and 2 genes.

reaction | equation | compartment | EC | gene rule | PMID
Octanoyl-[acyl-carrier protein]:malonyl-[acyl-carrier-protein] C-acyltransferase (decarboxylating) | H+ + Octanoyl-ACP + Malonyl-acyl-carrierprotein- → CO2 + 3-oxodecanoyl-acp + ACP | cytosol | 2.3.1.180 | k141_4528_1442_501 | -
Tetradecanoyl-[acyl-carrier protein]:malonyl-[acyl-carrier-protein] C-acyltransferase (decarboxylating) | H+ + Malonyl-acyl-carrierprotein- + Myristoyl-ACP → CO2 + ACP + 3-oxohexadecanoyl-acp | cytosol | 2.3.1.180 | k141_4528_1442_501 | -
dodecanoyl-[acyl-carrier-protein]:malonyl-[acyl-carrier-protein] C-acyltransferase (decarboxylating) | H+ + Malonyl-acyl-carrierprotein- + Dodecanoyl-ACP → CO2 + ACP + 3-oxotetradecanoyl-acp | cytosol | 2.3.1.180 | k141_4528_1442_501 | -
butyryl-[acyl-carrier protein]:malonyl-[acyl-carrier-protein] C-acyltransferase (decarboxylating) | H+ + Malonyl-acyl-carrierprotein- + Butyryl-ACP → CO2 + ACP + 3-Oxohexanoyl-[acp] | cytosol | 2.3.1.180 | k141_4528_1442_501 | -
Acyl-[acyl-carrier-protein]:malonyl-[acyl-carrier-protein] C-acyltransferase (decarboxylating) | H+ + Malonyl-acyl-carrierprotein- + Acetyl-ACP → CO2 + ACP + Acetoacetyl-ACP | cytosol | 2.3.1.180 | k141_4528_1442_501 | -
Decanoyl-[acyl-carrier protein]:malonyl-[acyl-carrier-protein] C-acyltransferase (decarboxylating) | H+ + Malonyl-acyl-carrierprotein- + Decanoyl-ACP → CO2 + ACP + 3-oxododecanoyl-acp | cytosol | 2.3.1.180 | k141_4528_1442_501 | -
hexanoyl-[acyl-carrier protein]:malonyl-[acyl-carrier-protein] C-acyltransferase (decarboxylating) | H+ + Malonyl-acyl-carrierprotein- + Hexanoyl-ACP → CO2 + ACP + 3-oxooctanoyl-acp | cytosol | 2.3.1.180 | k141_4528_1442_501 | -
Dodecanoyl-[acyl-carrier-protein] hydrolase | H2O + Dodecanoyl-ACP → H+ + ACP + ddca | cytosol | 3.1.2.21 | k141_174783_1749_3812 | -

Genes: k141_4528_1442_501, k141_174783_1749_3812